One subsystem of R_gnavus (DriesClose/Validation-PaRMMoSaHN), a genome-scale metabolic model of an organism or community that the file does not name: 4 reactions and 4 genes.

1. Ethanol:NADP+ oxidoreductase, EC 1.1.1.2
   NADP + Ethanol <-> H+ + NADPH + Acetaldehyde  (cytosol)
   Genes: BPNJPA_10250

2. Glycerol:NADP+ oxidoreductase, EC 1.1.1.21, 1.1.1.139
   NADP + Glycerol <-> H+ + NADPH + D-Glyceraldehyde  (cytosol)
   Genes: BPNJPA_00280 or BPNJPA_09320 or BPNJPA_10250 or BPNJPA_12300

3. indole-3-ethanol:NADP+ oxidoreductase, EC 1.1.1.2
   NADP + Tryptophol <-> H+ + NADPH + Indoleacetaldehyde  (cytosol)
   Genes: BPNJPA_10250

4. 6-Hydroxyhexanoate:NADP+ oxidoreductase, EC 1.1.1.2
   NADP + 6-Hydroxyhexanoate <-> H+ + NADPH + 6-Oxohexanoate  (cytosol)
   Genes: BPNJPA_10250

Genes: BPNJPA_10250, BPNJPA_00280, BPNJPA_09320, BPNJPA_12300

Subsystem: erythritol biosynthesis I